# Metabolic pathways - Escherichia coli O6:K2:H1 CFT073 (UPEC) (part 9 of 9)
KEGG pathway ecc01100
Organism: Escherichia coli O6:K2:H1 CFT073 (UPEC) (Prokaryotes > Bacteria > Enterobacteria > Escherichia)
Genes are placed on KEGG's reference pathway by orthology. The organism may not use every step.

Further reactions:
* (S)-Lactaldehyde <=> (S)-Lactate. (S)-Lactaldehyde + NAD+ + H2O <=> (S)-Lactate + NADH + H+ (R01446, EC 1.2.1.22). Catalysed by lactaldehyde dehydrogenase / glycolaldehyde dehydrogenase: aldA.
* (S)-Lactaldehyde <=> Methylglyoxal. (S)-Lactaldehyde + NAD+ <=> Methylglyoxal + NADH + H+ (R10715, EC 1.1.1.6). Catalysed by glycerol dehydrogenase: gldA.
* Arachidonate <=> Phosphatidylcholine. Phosphatidylcholine + H2O <=> 1-Acyl-sn-glycero-3-phosphocholine + Arachidonate (R01317, EC 3.1.1.4). Catalysed by phospholipase A1/A2: pldA.
* Nicotinamide-beta-riboside <=> Nicotinamide. Nicotinamide-beta-riboside + Orthophosphate <=> Nicotinamide + alpha-D-Ribose 1-phosphate (R02294, EC 2.4.2.1). Catalysed by purine-nucleoside phosphorylase: xapA; purine-nucleoside phosphorylase: deoD.
* Nicotinamide-beta-riboside <=> Nicotinamide D-ribonucleotide. Nicotinamide D-ribonucleotide + H2O <=> Nicotinamide-beta-riboside + Orthophosphate (R02323, EC 3.1.3.5). Catalysed by 5'-nucleotidase: nagD; 5'/3'-nucleotidase: surE; 5'-nucleotidase / UDP-sugar diphosphatase: ushA.
* Nicotinamide D-ribonucleotide <=> NAD+. NAD+ + H2O <=> AMP + Nicotinamide D-ribonucleotide (R00103, EC 3.6.1.22, 3.6.1.9). Catalysed by NAD+ diphosphatase: yjaD; nucleoside triphosphate diphosphatase: mazG.
* Nicotinamide D-ribonucleotide <=> NAD+. ATP + Nicotinamide D-ribonucleotide <=> Diphosphate + NAD+ (R00137, EC 2.7.7.1, 2.7.7.18). Catalysed by nicotinate-nucleotide adenylyltransferase: ybeN; HTH-type transcriptional regulator, transcriptional repressor of NAD biosynthesis genes: c5030, nadR.
* Nicotinamide D-ribonucleotide <=> Nicotinate D-ribonucleotide. Nicotinamide D-ribonucleotide + H2O <=> Nicotinate D-ribonucleotide + Ammonia (R02322, EC 3.5.1.42). Catalysed by nicotinamide-nucleotide amidase: ygaD (c3254).
* Nicotinamide-beta-riboside <=> Nicotinamide D-ribonucleotide. ATP + Nicotinamide-beta-riboside <=> ADP + Nicotinamide D-ribonucleotide (R02324, EC 2.7.1.22). Catalysed by HTH-type transcriptional regulator, transcriptional repressor of NAD biosynthesis genes: c5030, nadR.
* Propane-1-ol <=> Propanal. Propane-1-ol + NAD+ <=> Propanal + NADH + H+ (R02377, EC 1.1.1.202). Catalysed by 1-propanol dehydrogenase: c4524.
* L-Rhamnose <=> L-Rhamnulose (R02437, EC 5.3.1.14). Catalysed by L-rhamnose isomerase: rhaA (c4852).
* L-Rhamnulose <=> L-Rhamnulose 1-phosphate. ATP + L-Rhamnulose <=> ADP + L-Rhamnulose 1-phosphate (R03014, EC 2.7.1.5). Catalysed by rhamnulokinase: rhaB.
* L-Rhamnulose 1-phosphate <=> Glycerone phosphate. L-Rhamnulose 1-phosphate <=> Glycerone phosphate + (S)-Lactaldehyde (R02263, EC 4.1.2.19). Catalysed by rhamnulose-1-phosphate aldolase: rhaD.
* L-Rhamnonate <=> 2-Dehydro-3-deoxy-L-rhamnonate. L-Rhamnonate <=> 2-Dehydro-3-deoxy-L-rhamnonate + H2O (R03774, EC 4.2.1.90). Catalysed by L-rhamnonate dehydratase: yfaW (c2789).
* 2-Dehydro-3-deoxy-L-rhamnonate <=> (S)-Lactaldehyde. 2-Dehydro-3-deoxy-L-rhamnonate <=> (S)-Lactaldehyde + Pyruvate (R02261, EC 4.1.2.53). Catalysed by 2-dehydro-3-deoxy-L-rhamnonate aldolase: yfaU (c2787).
* Deoxycytidine <=> Deoxyuridine. Deoxycytidine + H2O <=> Deoxyuridine + Ammonia (R02485, EC 3.5.4.5). Catalysed by cytidine deaminase: cdd.
* Deoxyuridine <=> dUMP. ATP + Deoxyuridine <=> ADP + dUMP (R02099, EC 2.7.1.21). Catalysed by thymidine kinase: tdk.
* Deoxyuridine <=> dUMP. dUMP + H2O <=> Deoxyuridine + Orthophosphate (R02102, EC 3.1.3.5, 3.1.3.89, 3.1.3.-). Catalysed by 5'-nucleotidase: nagD; 5'/3'-nucleotidase: surE; 5'-nucleotidase: yfdR; 5'-deoxynucleotidase: yfbR; pyrimidine 5'-nucleotidase: yjjG; 5'-nucleotidase / UDP-sugar diphosphatase: ushA.
* Deoxyuridine <=> Uracil. Deoxyuridine + Orthophosphate <=> Uracil + 2-Deoxy-D-ribose 1-phosphate (R02484, EC 2.4.2.3, 2.4.2.4, 2.4.2.1). Catalysed by uridine phosphorylase: udp; thymidine phosphorylase: deoA; purine-nucleoside phosphorylase: xapA; purine-nucleoside phosphorylase: deoD.
* (R)-Lactaldehyde <=> Methylglyoxal. (R)-Lactaldehyde + NAD+ <=> Methylglyoxal + NADH + H+ (R02527, EC 1.1.1.79). Catalysed by glyoxylate/hydroxypyruvate reductase: ycdW.
* (R)-S-Lactoylglutathione <=> Methylglyoxal. (R)-S-Lactoylglutathione <=> Glutathione + Methylglyoxal (R02530, EC 4.4.1.5). Catalysed by lactoylglutathione lyase: gloA (c2044).
* Mannitol <=> D-Mannitol 1-phosphate. Protein N(pi)-phospho-L-histidine + Mannitol <=> Protein histidine + D-Mannitol 1-phosphate (R02704, EC 2.7.1.197). Catalysed by mannitol PTS system EIIA component: cmtB (c3516); mannitol PTS system EIICBA or EIICB component: cmtA (c3515), mtlA (c4416).
* beta-D-Fructose 6-phosphate <=> alpha-D-Glucose 6-phosphate. alpha-D-Glucose 6-phosphate <=> beta-D-Fructose 6-phosphate (R02740, EC 5.3.1.9). Catalysed by glucose-6-phosphate isomerase: pgi.
* 2-Deoxy-D-ribose 1-phosphate <=> 2-Deoxy-D-ribose 5-phosphate (R02749, EC 5.4.2.7). Catalysed by phosphopentomutase: yhfW, deoB.
* 2-Deoxy-D-ribose 5-phosphate <=> D-Glyceraldehyde 3-phosphate. 2-Deoxy-D-ribose 5-phosphate <=> D-Glyceraldehyde 3-phosphate + Acetaldehyde (R01066, EC 4.1.2.4). Catalysed by deoxyribose-phosphate aldolase: deoC (c5465).
* 2-Deoxy-D-ribose 5-phosphate <=> Deoxyribose. 2-Deoxy-D-ribose 5-phosphate + ADP <=> Deoxyribose + ATP (R02750, EC 2.7.1.15, 2.7.1.229). Catalysed by ribokinase: rbsK; deoxyribokinase: c0331.
* 3-Oxoacyl-[acyl-carrier protein] <=> (3R)-3-Hydroxyacyl-[acyl-carrier protein]. (3R)-3-Hydroxyacyl-[acyl-carrier protein] + NADP+ <=> 3-Oxoacyl-[acyl-carrier protein] + NADPH + H+ (R02767, EC 1.1.1.100). Catalysed by 3-oxoacyl-[acyl-carrier protein] reductase: c1187.
* (3R)-3-Hydroxyacyl-[acyl-carrier protein] <=> trans-2,3-Dehydroacyl-[acyl-carrier protein]. (3R)-3-Hydroxyacyl-[acyl-carrier protein] <=> trans-2,3-Dehydroacyl-[acyl-carrier protein] + H2O (R10208, EC 4.2.1.59). Catalysed by 3-hydroxyacyl-[acyl-carrier protein] dehydratase / trans-2-decenoyl-[acyl-carrier protein] isomerase: fabA; 3-hydroxyacyl-[acyl-carrier-protein] dehydratase: fabZ.
* UDP-N-acetylmuramoyl-L-alanine <=> UDP-N-acetylmuramoyl-L-alanyl-D-glutamate. ATP + UDP-N-acetylmuramoyl-L-alanine + D-Glutamate <=> ADP + Orthophosphate + UDP-N-acetylmuramoyl-L-alanyl-D-glutamate (R02783, EC 6.3.2.9). Catalysed by UDP-N-acetylmuramoylalanine--D-glutamate ligase: murD (c0106).
* UDP-N-acetylmuramoyl-L-alanyl-gamma-D-glutamyl-L-lysine <=> UDPMurNAc(oyl-L-Ala-D-gamma-Glu-L-Lys-D-Ala-D-Ala). ATP + UDP-N-acetylmuramoyl-L-alanyl-gamma-D-glutamyl-L-lysine + D-Alanyl-D-alanine <=> ADP + Orthophosphate + UDPMurNAc(oyl-L-Ala-D-gamma-Glu-L-Lys-D-Ala-D-Ala) (R04573, EC 6.3.2.10). Catalysed by UDP-N-acetylmuramoyl-tripeptide--D-alanyl-D-alanine ligase: murF.
* UDPMurNAc(oyl-L-Ala-D-gamma-Glu-L-Lys-D-Ala-D-Ala) <=> MurAc(oyl-L-Ala-D-gamma-Glu-L-Lys-D-Ala-D-Ala)-diphospho-undecaprenol. UDPMurNAc(oyl-L-Ala-D-gamma-Glu-L-Lys-D-Ala-D-Ala) + di-trans,poly-cis-Undecaprenyl phosphate <=> UMP + MurAc(oyl-L-Ala-D-gamma-Glu-L-Lys-D-Ala-D-Ala)-diphospho-undecaprenol (R05629, EC 2.7.8.13). Catalysed by phospho-N-acetylmuramoyl-pentapeptide-transferase: mraY.
* MurAc(oyl-L-Ala-D-gamma-Glu-L-Lys-D-Ala-D-Ala)-diphospho-undecaprenol <=> Undecaprenyl-diphospho-N-acetylmuramoyl-(N-acetylglucosamine)-L-alanyl-gamma-D-glutamyl-L-lysyl-D-alanyl-D-alanine. MurAc(oyl-L-Ala-D-gamma-Glu-L-Lys-D-Ala-D-Ala)-diphospho-undecaprenol + UDP-N-acetyl-alpha-D-glucosamine <=> Undecaprenyl-diphospho-N-acetylmuramoyl-(N-acetylglucosamine)-L-alanyl-gamma-D-glutamyl-L-lysyl-D-alanyl-D-alanine + UDP (R05662, EC 2.4.1.227). Catalysed by UDP-N-acetylglucosamine--N-acetylmuramyl-(pentapeptide) pyrophosphoryl-undecaprenol N-acetylglucosamine transferase: murG.
* XTP <=> Xanthosine 5'-phosphate. XTP + H2O <=> Xanthosine 5'-phosphate + Diphosphate (R02720, EC 3.6.1.66). Catalysed by XTP/dITP diphosphohydrolase: yggV.
* L-Sorbose <=> Sorbose 1-phosphate. Protein N(pi)-phospho-L-histidine + L-Sorbose <=> Protein histidine + Sorbose 1-phosphate (R04076, EC 2.7.1.206). Catalysed by sorbose PTS system EIIA component: c4985; sorbose PTS system EIIB component: c4984; sorbose PTS system EIIC component: c4983; sorbose PTS system EIID component: c4982.
* Pantetheine <=> Pantetheine 4'-phosphate. ATP + Pantetheine <=> ADP + Pantetheine 4'-phosphate (R02971, EC 2.7.1.33). Catalysed by type I pantothenate kinase: coaA.
* 3-Mercaptolactate <=> Mercaptopyruvate. 3-Mercaptolactate + NAD+ <=> Mercaptopyruvate + NADH + H+ (R03104, EC 1.1.1.27). Catalysed by L-lactate dehydrogenase: c5039.
* UDP-N-acetylmuramoyl-L-alanine <=> UDP-N-acetylmuramate. ATP + UDP-N-acetylmuramate + L-Alanine <=> ADP + Orthophosphate + UDP-N-acetylmuramoyl-L-alanine (R03193, EC 6.3.2.8). Catalysed by UDP-N-acetylmuramate--alanine ligase: murC (c0109).
* O-Acetyl-L-homoserine <=> L-Cystathionine. O-Acetyl-L-homoserine + L-Cysteine <=> L-Cystathionine + Acetate (R03217, EC 2.5.1.48). Catalysed by cystathionine gamma-synthase: metB.
* Pseudouridine <=> Pseudouridine 5'-phosphate. ATP + Pseudouridine <=> ADP + Pseudouridine 5'-phosphate (R03315, EC 2.7.1.83). Catalysed by pseudouridine kinase: yeiC (c2701).
* (R)-3-(4-Hydroxyphenyl)lactate <=> 3-(4-Hydroxyphenyl)pyruvate. (R)-3-(4-Hydroxyphenyl)lactate + NAD+ <=> 3-(4-Hydroxyphenyl)pyruvate + NADH + H+ (R03337, EC 1.1.1.237). Catalysed by hydroxycarboxylate dehydrogenase B: ybiC.
* (R)-3-(4-Hydroxyphenyl)lactate <=> 3-(4-Hydroxyphenyl)pyruvate. (R)-3-(4-Hydroxyphenyl)lactate + NADP+ <=> 3-(4-Hydroxyphenyl)pyruvate + NADPH + H+ (R03339, EC 1.1.1.237). Catalysed by hydroxycarboxylate dehydrogenase B: ybiC.
* 3'-AMP <=> Adenosine. 3'-AMP + H2O <=> Adenosine + Orthophosphate (R01562, EC 3.1.3.6). Catalysed by 5'/3'-nucleotidase: surE.
* 3'-UMP <=> Uridine. 3'-UMP + H2O <=> Uridine + Orthophosphate (R01877, EC 3.1.3.6). Catalysed by 5'/3'-nucleotidase: surE.
* Carbamate <=> Carbamoyl phosphate. ATP + Carbamate <=> ADP + Carbamoyl phosphate (R01395, EC 2.7.2.2, 6.3.5.5). Catalysed by carbamate kinase: c0444, arcC, yqeA, c4764, c5349; carbamoyl-phosphate synthase large subunit: carB; carbamoyl-phosphate synthase small subunit: carA.
* D-Allose <=> D-Allose 6-phosphate. ATP + D-Allose <=> ADP + D-Allose 6-phosphate (R03576, EC 2.7.1.55). Catalysed by allose kinase: yjcT (c5090).
* D-Allose 6-phosphate <=> D-Allulose 6-phosphate (R09030, EC 5.3.1.6). Catalysed by ribose 5-phosphate isomerase B: rpiB.
* D-Allulose 6-phosphate <=> D-Fructose 6-phosphate (R09031, EC 5.1.3.-). Catalysed by D-allulose-6-phosphate 3-epimerase: yjcU (c5091).
* L-Selenocysteine <=> L-Alanine + Hydrogen selenide. L-Selenocysteine + Reduced acceptor <=> Hydrogen selenide + L-Alanine + Acceptor (R03599, EC 4.4.1.16). Catalysed by cysteine desulfurase / selenocysteine lyase: c2075.
* Hydrogen selenide <=> Selenophosphoric acid. ATP + Hydrogen selenide + H2O <=> AMP + Selenophosphoric acid + Orthophosphate (R03595, EC 2.7.9.3). Catalysed by selenide, water dikinase: selD (c2167).
* Selenophosphoric acid <=> L-Selenocysteinyl-tRNA(Sec). L-Seryl-tRNA(Sec) + Selenophosphoric acid <=> L-Selenocysteinyl-tRNA(Sec) + Orthophosphate (R08219, EC 2.9.1.1). Catalysed by L-seryl-tRNA(Ser) seleniumtransferase: selA (c4412).
* Linoleate <=> Phosphatidylcholine. Phosphatidylcholine + H2O <=> 1-Acyl-sn-glycero-3-phosphocholine + Linoleate (R07064, EC 3.1.1.4). Catalysed by phospholipase A1/A2: pldA.
* Glutaminyl-tRNA <=> L-Glutamine. ATP + L-Glutamine + tRNA(Gln) <=> AMP + Diphosphate + Glutaminyl-tRNA (R03652, EC 6.1.1.18). Catalysed by glutaminyl-tRNA synthetase: glnS (c0766).
* Phylloquinone <=> Phylloquinol. Phylloquinone + NADH + H+ <=> Phylloquinol + NAD+ (R03816, EC 1.6.5.2). Catalysed by NAD(P)H dehydrogenase (quinone): wrbA, c3304; NAD(P)H dehydrogenase (quinone): ytfG.
* 3'-CMP <=> Cytidine. 3'-CMP + H2O <=> Cytidine + Orthophosphate (R02370, EC 3.1.3.6). Catalysed by 5'/3'-nucleotidase: surE.
* 3-Hydroxyisovaleryl-CoA <=> 3-Methylcrotonyl-CoA. 3-Hydroxyisovaleryl-CoA <=> 3-Methylcrotonyl-CoA + H2O (R04137, EC 4.2.1.17). Catalysed by 3-hydroxyacyl-CoA dehydrogenase / enoyl-CoA hydratase / 3-hydroxybutyryl-CoA epimerase: c2886; 3-hydroxyacyl-CoA dehydrogenase / enoyl-CoA hydratase / 3-hydroxybutyryl-CoA epimerase / enoyl-CoA isomerase: fadB.
* alpha-D-Galactosyl-(1->4)-beta-D-galactosyl-(1->4)-beta-D-glucosyl-(1<->1)-ceramide <=> Lactosylceramide. alpha-D-Galactosyl-(1->4)-beta-D-galactosyl-(1->4)-beta-D-glucosyl-(1<->1)-ceramide + H2O <=> D-Galactose + Lactosylceramide (R03618, EC 3.2.1.22). Catalysed by alpha-galactosidase: melA.
* (2S,3S)-3-Hydroxy-2-methylbutanoyl-CoA <=> 2-Methylacetoacetyl-CoA. (2S,3S)-3-Hydroxy-2-methylbutanoyl-CoA + NAD+ <=> 2-Methylacetoacetyl-CoA + NADH + H+ (R04203, EC 1.1.1.35). Catalysed by 3-hydroxyacyl-CoA dehydrogenase / enoyl-CoA hydratase / 3-hydroxybutyryl-CoA epimerase: c2886; 3-hydroxyacyl-CoA dehydrogenase / enoyl-CoA hydratase / 3-hydroxybutyryl-CoA epimerase / enoyl-CoA isomerase: fadB.
* (2S,3S)-3-Hydroxy-2-methylbutanoyl-CoA <=> 2-Methylbut-2-enoyl-CoA. (2S,3S)-3-Hydroxy-2-methylbutanoyl-CoA <=> 2-Methylbut-2-enoyl-CoA + H2O (R04204, EC 4.2.1.17). Catalysed by 3-hydroxyacyl-CoA dehydrogenase / enoyl-CoA hydratase / 3-hydroxybutyryl-CoA epimerase: c2886; 3-hydroxyacyl-CoA dehydrogenase / enoyl-CoA hydratase / 3-hydroxybutyryl-CoA epimerase / enoyl-CoA isomerase: fadB.
* L-Selenocysteine <=> L-Selenocystathionine. O-Phosphorylhomoserine + L-Selenocysteine <=> L-Selenocystathionine + Orthophosphate (R04944, EC 2.5.1.48). Catalysed by cystathionine gamma-synthase: metB.
* L-Selenocystathionine <=> Selenohomocysteine. L-Selenocystathionine + H2O <=> Selenohomocysteine + Ammonia + Pyruvate (R04941, EC 4.4.1.13). Catalysed by cysteine-S-conjugate beta-lyase: metC; cysteine-S-conjugate beta-lyase: c1175, malY, c3407.
* Selenohomocysteine <=> L-Selenomethionine. Selenohomocysteine + 5-Methyltetrahydropteroyltri-L-glutamate <=> L-Selenomethionine + Tetrahydropteroyltri-L-glutamate (R09365, EC 2.1.1.13, 2.1.1.14). Catalysed by 5-methyltetrahydrofolate--homocysteine methyltransferase: metH; 5-methyltetrahydropteroyltriglutamate--homocysteine methyltransferase: metE.
* L-Selenomethionine <=> Selenomethionyl-tRNA(Met). ATP + L-Selenomethionine + tRNA(Met) <=> AMP + Diphosphate + Selenomethionyl-tRNA(Met) (R04773, EC 6.1.1.10). Catalysed by methionyl-tRNA synthetase: metG (c2642).
* L-Selenocysteine <=> L-Selenocystathionine. O-Succinyl-L-homoserine + L-Selenocysteine <=> L-Selenocystathionine + Succinate (R04946, EC 2.5.1.48). Catalysed by cystathionine gamma-synthase: metB.
* D-Urobilinogen <=> Bilirubin beta-diglucuronide. Bilirubin beta-diglucuronide + 2 H2O + 3 Reduced acceptor <=> D-Urobilinogen + 2 D-Glucuronate + 3 Acceptor (R04979, EC 3.2.1.31). Catalysed by beta-glucuronidase: uidA.
* Guanosine 3'-phosphate <=> Guanosine. Guanosine 3'-phosphate + H2O <=> Guanosine + Orthophosphate (R02148, EC 3.1.3.6). Catalysed by 5'/3'-nucleotidase: surE.
* trans-3-Chloroallyl aldehyde <=> trans-3-Chloro-2-propene-1-ol. trans-3-Chloro-2-propene-1-ol + NAD+ <=> trans-3-Chloroallyl aldehyde + NADH + H+ (R05233, EC 1.1.1.1). Catalysed by S-(hydroxymethyl)glutathione dehydrogenase / alcohol dehydrogenase: adhC; acetaldehyde dehydrogenase / alcohol dehydrogenase: adhE; alcohol dehydrogenase, propanol-preferring: adhP; alcohol dehydrogenase: yiaY.
* cis-3-Chloroallyl aldehyde <=> cis-3-Chloro-2-propene-1-ol. cis-3-Chloro-2-propene-1-ol + NAD+ <=> cis-3-Chloroallyl aldehyde + NADH + H+ (R05234, EC 1.1.1.1). Catalysed by S-(hydroxymethyl)glutathione dehydrogenase / alcohol dehydrogenase: adhC; acetaldehyde dehydrogenase / alcohol dehydrogenase: adhE; alcohol dehydrogenase, propanol-preferring: adhP; alcohol dehydrogenase: yiaY.
* cis-2-Chloro-4-carboxymethylenebut-2-en-1,4-olide <=> 2-Chloromaleylacetate. cis-2-Chloro-4-carboxymethylenebut-2-en-1,4-olide + H2O <=> 2-Chloromaleylacetate (R05511, EC 3.1.1.45). Catalysed by carboxymethylenebutenolidase: c3736, c4771.
* Biuret <=> Urea-1-carboxylate. Biuret + H2O <=> Urea-1-carboxylate + Ammonia (R05563, EC 3.5.1.84). Catalysed by biuret amidohydrolase: c4769.
* D-Galactarate <=> 5-Dehydro-4-deoxy-D-glucarate. D-Galactarate <=> 5-Dehydro-4-deoxy-D-glucarate + H2O (R05608, EC 4.2.1.42). Catalysed by galactarate dehydratase: yhaG (c3883).
* Reduced riboflavin <=> Riboflavin. Reduced riboflavin + NADP+ <=> Riboflavin + NADPH + H+ (R05707, EC 1.5.1.41). Catalysed by NAD(P)H-flavin reductase: ubiB.
* D-Sorbitol <=> Sorbitol 6-phosphate. Protein N(pi)-phospho-L-histidine + D-Sorbitol <=> Protein histidine + Sorbitol 6-phosphate (R05820, EC 2.7.1.198). Catalysed by glucitol/sorbitol PTS system EIIA component: srlB (c3258); glucitol/sorbitol PTS system EIIB component: srlE (c3257); glucitol/sorbitol PTS system EIIC component: srlA (c3256).
* Sorbitol 6-phosphate <=> Sorbose 1-phosphate. Sorbitol 6-phosphate + NADP+ <=> Sorbose 1-phosphate + NADPH + H+ (R03234, EC 1.1.1.-). Catalysed by L-sorbose 1-phosphate reductase: c3514, c4981.
* Sorbitol 6-phosphate <=> D-Fructose 6-phosphate. Sorbitol 6-phosphate + NAD+ <=> D-Fructose 6-phosphate + NADH + H+ (R07133, EC 1.1.1.140). Catalysed by sorbitol-6-phosphate 2-dehydrogenase: srlD (c3259), c4986.
* L-Allothreonine <=> Glycine. L-Allothreonine <=> Glycine + Acetaldehyde (R06171, EC 4.1.2.48). Catalysed by threonine aldolase: ybjU.
* Quinate <=> 3-Dehydroquinate. Quinate + NADP+ <=> 3-Dehydroquinate + NADPH + H+ (R06846, EC 1.1.1.282). Catalysed by quinate/shikimate dehydrogenase: ydiB.
* (6Z,9Z,12Z)-Octadecatrienoic acid <=> Linoleate. Linoleate + 2 Reduced ferredoxin + Oxygen + 2 H+ <=> (6Z,9Z,12Z)-Octadecatrienoic acid + 2 Oxidized ferredoxin + 2 H2O (R07063, EC 1.14.19.46). Catalysed by sn-1 linoleoyl-lipid 6-desaturase: c1695.
* 1-(1-Alkenyl)-sn-glycero-3-phosphoethanolamine <=> O-1-Alk-1-enyl-2-acyl-sn-glycero-3-phosphoethanolamine. O-1-Alk-1-enyl-2-acyl-sn-glycero-3-phosphoethanolamine + H2O <=> 1-(1-Alkenyl)-sn-glycero-3-phosphoethanolamine + Carboxylate (R07379, EC 3.1.1.4). Catalysed by phospholipase A1/A2: pldA.
* (R)-Lipoate <=> Lipoyl-AMP. ATP + (R)-Lipoate <=> Diphosphate + Lipoyl-AMP (R07770, EC 6.3.1.20). Catalysed by lipoate---protein ligase: lplA.
* 4-Fluoromuconolactone <=> 2-Maleylacetate. 4-Fluoromuconolactone + H2O <=> 2-Maleylacetate + Hydrofluoric acid (R08121, EC 3.1.1.45). Catalysed by carboxymethylenebutenolidase: c3736, c4771.
* N-Acetyl-D-galactosamine <=> N-Acetyl-D-galactosamine 6-phosphate. N-Acetyl-D-galactosamine + Protein N(pi)-phospho-L-histidine <=> N-Acetyl-D-galactosamine 6-phosphate + Protein histidine (R08366, EC 2.7.1.-). Catalysed by N-acetylgalactosamine PTS system EIIA component: c3891; N-acetylgalactosamine PTS system EIIB component: agaV (c3888); N-acetylgalactosamine PTS system EIIC component: c3889; N-acetylgalactosamine PTS system EIID component: c3890.
* N-Acetyl-D-galactosamine 6-phosphate <=> D-Galactosamine 6-phosphate. N-Acetyl-D-galactosamine 6-phosphate + H2O <=> D-Galactosamine 6-phosphate + Acetate (R05168, EC 3.5.1.-). Catalysed by N-acetylgalactosamine-6-phosphate deacetylase: c3892.
* D-Galactosamine <=> D-Galactosamine 6-phosphate. D-Galactosamine + Protein N(pi)-phospho-L-histidine <=> D-Galactosamine 6-phosphate + Protein histidine (R08367, EC 2.7.1.-). Catalysed by N-acetylgalactosamine PTS system EIIA component: c3891; galactosamine PTS system EIIB component: agaB (c3895); galactosamine PTS system EIIC component: agaC (c3896); galactosamine PTS system EIID component: agaD (c3897).
* Reduced riboflavin <=> Riboflavin. Reduced riboflavin + NAD+ <=> Riboflavin + NADH + H+ (R09750, EC 1.5.1.41). Catalysed by NAD(P)H-flavin reductase: ubiB.
* Linamarin <=> Acetone cyanohydrin. Linamarin + H2O <=> Acetone cyanohydrin + beta-D-Glucose (R10040, EC 3.2.1.21). Catalysed by beta-glucosidase: bglX.
* Biotin sulfoxide <=> Biotin. Biotin sulfoxide + NADPH + H+ <=> Biotin + NADP+ + H2O (R10127, EC 1.-.-.-). Catalysed by biotin/methionine sulfoxide reductase: bisC (c4369).
* Propane-1,2-diol <=> Hydroxyacetone. Propane-1,2-diol + NAD+ <=> Hydroxyacetone + NADH + H+ (R10717, EC 1.1.1.6). Catalysed by glycerol dehydrogenase: gldA.
* L-Allothreonine <=> L-2-Amino-3-oxobutanoic acid. L-Allothreonine + NADP+ <=> L-2-Amino-3-oxobutanoic acid + NADPH + H+ (R10851, EC 1.1.1.381). Catalysed by 3-hydroxy acid dehydrogenase / malonic semialdehyde reductase: ydfG.
* (S)-2-Aminobutanoate <=> 2-Oxobutanoate. (S)-2-Aminobutanoate + 2-Oxoglutarate <=> 2-Oxobutanoate + L-Glutamate (R10991, EC 2.6.1.42). Catalysed by branched-chain amino acid aminotransferase: ilvE.
* (S)-2-Aminobutanoate <=> gamma-L-Glutamyl-L-2-aminobutyrate. ATP + L-Glutamate + (S)-2-Aminobutanoate <=> ADP + Orthophosphate + gamma-L-Glutamyl-L-2-aminobutyrate (R10993, EC 6.3.2.2). Catalysed by glutamate---cysteine ligase: gshA.
* gamma-L-Glutamyl-L-2-aminobutyrate <=> Ophthalmate. ATP + gamma-L-Glutamyl-L-2-aminobutyrate + Glycine <=> ADP + Orthophosphate + Ophthalmate (R10994, EC 6.3.2.3). Catalysed by glutathione synthase: gshB.
* (R)-Lipoate <=> Enzyme N6-(lipoyl)lysine. ATP + (R)-Lipoate + [Lipoyl-carrier protein]-L-lysine <=> Protein N6-(lipoyl)lysine + AMP + Diphosphate (R11143, EC 6.3.1.20). Catalysed by lipoate---protein ligase: lplA.
* H. pylori KDO2-lipid IVA <=> Stearoyl-KDO2-lipid IVA. Octadecanoyl-[acyl-carrier protein] + H. pylori KDO2-lipid IVA <=> Stearoyl-KDO2-lipid IVA + Acyl-carrier protein (R12193, EC 2.3.1.-). Catalysed by Kdo2-lipid IVA lauroyltransferase/acyltransferase: htrB.
* Acyl-[acyl-carrier protein] <=> Acyl phosphate. Acyl-[acyl-carrier protein] + Orthophosphate <=> Acyl phosphate + Acyl-carrier protein (R12240, EC 2.3.1.274). Catalysed by phosphate acyltransferase: plsX (c1359).
* (R)-Lipoate <=> Lipoylprotein. ATP + (R)-Lipoate + Glycine cleavage system H <=> Lipoylprotein + AMP + Diphosphate (R12433, EC 6.3.1.20). Catalysed by lipoate---protein ligase: lplA.
* Dihydrolipoate <=> Dihydrolipoyl-AMP. ATP + Dihydrolipoate <=> Dihydrolipoyl-AMP + Diphosphate (R12434). Catalysed by lipoate---protein ligase: lplA.
* Daidzin <=> Daidzein. Daidzin + H2O <=> Daidzein + beta-D-Glucose (R13051, EC 3.2.1.21). Catalysed by beta-glucosidase: bglX.
* Triuret <=> 1-Carboxybiuret. Triuret + H2O <=> 1-Carboxybiuret + Ammonia (R13636, EC 3.5.2.-). Catalysed by triuret hydrolase: c4769.
* Acyl-[acyl-carrier protein] + Malonyl-[acyl-carrier protein] <=> 3-Oxoacyl-[acyl-carrier protein] + CO2 + Acyl-carrier protein (R02768, EC 2.3.1.179, 2.3.1.41). Catalysed by 3-oxoacyl-[acyl-carrier-protein] synthase I: c1189, fabB; 3-oxoacyl-[acyl-carrier-protein] synthase II: c1186, fabF.

Other genes on the map:
* atpB (c4666): ATP synthase A chain [K02108]
* atpF (c4664): ATP synthase B chain [K02109]
* atpE (c4665): ATP synthase C chain [K02110]
* atpA (c4660): ATP synthase alpha chain [K02111; EC 7.1.2.2, 7.2.2.1]
* atpD (c4658): ATP synthase beta chain [K02112; EC 7.1.2.2, 7.2.2.1]
* atpH (c4662): ATP synthase delta chain [K02113]
* atpC (c4657): ATP synthase epsilon chain [K02114]
* atpG (c4659): ATP synthase gamma chain [K02115]
* cyoC (c0541): Cytochrome O ubiquinol oxidase subunit III [K02299]
* cyoD (c0540): Cytochrome O ubiquinol oxidase protein cyoD [K02300]
* fucU (c3374): Fucose operon fucU protein [K02431; EC 5.1.3.29]
* nagB (c0753): Glucosamine-6-phosphate isomerase [K02564; EC 3.5.99.6]
* rfaC (c4447): Lipopolysaccharide heptosyltransferase-1 [K02841; EC 2.4.99.23]
* rfaF (c4446): ADP-heptose--LPS heptosyltransferase II [K02843; EC 2.4.99.24]
* rfaG (c4455): Lipopolysaccharide core biosynthesis protein rfaG [K02844; EC 2.4.1.-]
* waaL (c4448): Lipid A-core, surface polymer ligase [K02847; EC 2.4.99.26]
* rfaP (c4454): Lipopolysaccharide core biosynthesis protein rfaP [K02848; EC 2.7.1.235]
* rfaQ (c4456): Lipopolysaccharide core biosynthesis glycosyl transferase rfaQ [K02849; EC 2.4.99.25]
* rfaY (c4451): Lipopolysaccharide core biosynthesis protein rfaY [K02850; EC 2.7.1.-]
* rfaI (c4453): Lipopolysaccharide 1,3-galactosyltransferase [K03275; EC 2.4.1.-]
* rfaJ (c4452): Lipopolysaccharide 1,2-glucosyltransferase [K03276; EC 2.4.1.-]
* torC (c1132): Cytochrome c-type protein torC [K03532]
* torD (c1134): Chaperone protein torD [K03533]
* ftsI (c0102): Peptidoglycan synthetase ftsI precursor [K03587; EC 3.4.16.4]
* mtgA (c3968): Monofunctional biosynthetic peptidoglycan transglycosylase [K03814; EC 2.4.99.28]
* ndh (c1382): NADH dehydrogenase [K03885; EC 1.6.5.9]
* mrcB (c0183): Penicillin-binding protein 1B [K05365; EC 2.4.99.28, 3.4.16.4]
* mrcA (c4166): Penicillin-binding protein 1A [K05366; EC 2.4.99.28, 3.4.16.4]
* pbpC (c3042): Penicillin-binding protein 1C [K05367; EC 2.4.99.28]
* mrdA (c0726): Penicillin-binding protein 2 [K05515; EC 3.4.16.4]
* dacA (c0722): Penicillin-binding protein 5 precursor [K07258; EC 3.4.16.4]
* dacC (c0924): Penicillin-binding protein 6 precursor [K07258; EC 3.4.16.4]
* dacD (c2538): Penicillin-binding protein 6B precursor [K07258; EC 3.4.16.4]
* dacB (c3939): Penicillin-binding protein 4 precursor [K07259; EC 3.4.16.4, 3.4.21.-]
* yecK (c2287): Cytochrome c-type protein torY [K07821]
* yhbT (c3910): Hypothetical protein yhbT [K24843]
* c3713: Hypothetical protein [K28561; EC 1.-.-.-]
* c1628: Protein ycgM [K29029; EC 5.3.2.2]

Modules complete in this genome:
* Valine/isoleucine biosynthesis, pyruvate => valine / 2-oxobutanoate => isoleucine (M00019)
* Serine biosynthesis, glycerate-3P => serine (M00020)
* Cysteine biosynthesis, serine => cysteine (M00021)
* Shikimate pathway, phosphoenolpyruvate + erythrose-4P => chorismate (M00022)
* Phenylalanine biosynthesis, chorismate => phenylpyruvate => phenylalanine (M00024)
* Tyrosine biosynthesis, chorismate => HPP => tyrosine (M00025)
* GABA (gamma-Aminobutyrate) shunt (M00027)
* Riboflavin biosynthesis, plants and bacteria, GTP => riboflavin/FMN/FAD (M00125)
* Tetrahydrofolate biosynthesis, GTP => THF (M00126)
* Fumarate reductase, prokaryotes (M00150)
* C10-C20 isoprenoid biosynthesis, bacteria (M00364)
* Histidine biosynthesis, PRPP => histidine (M00026)
* Ornithine biosynthesis, glutamate => ornithine (M00028)
* Thiamine biosynthesis, prokaryotes, AIR (+ DXP/tyrosine) => TMP/TPP (M00127)
* De novo purine biosynthesis, PRPP + glutamine => IMP (M00048)
* Adenine ribonucleotide biosynthesis, IMP => ADP,ATP (M00049)
* Guanine ribonucleotide biosynthesis, IMP => GDP,GTP (M00050)
* De novo pyrimidine biosynthesis, glutamine (+ PRPP) => UMP (M00051)
* Pyrimidine ribonucleotide biosynthesis, UMP => UDP/UTP,CDP/CTP (M00052)
* Deoxyribonucleotide biosynthesis, ADP/GDP/CDP/UDP => dATP/dGTP/dCTP/dUTP (M00053)
* beta-Oxidation, acyl-CoA synthesis (M00086)
* Polyamine biosynthesis, arginine => agmatine => putrescine => spermidine (M00133)
* Glucuronate degradation, glucuronate => pyruvate + glyceraldehyde-3P (M00061)
* CMP-KDO biosynthesis, ribulose-5P => CMP-KDO (M00063)
* ADP-LDmanHep biosynthesis, sedoheptulose-7P => ADP-LDmanHep (M00064)
* NADH:quinone oxidoreductase, prokaryotes (M00144)
* Succinate dehydrogenase, prokaryotes (M00149)
* Citrate cycle, first carbon oxidation, oxaloacetate => 2-oxoglutarate (M00010)
* Citrate cycle, second carbon oxidation, 2-oxoglutarate => oxaloacetate (M00011)
* Glyoxylate cycle (M00012)
* Glycolysis, core module involving three-carbon compounds (M00002)
* Gluconeogenesis, oxaloacetate => fructose-6P (M00003)
* Pentose phosphate pathway (Pentose phosphate cycle) (M00004)
* PRPP biosynthesis, ribose-5P => PRPP (M00005)
* Pentose phosphate pathway, oxidative phase, glucose-6P => ribulose-5P (M00006)
* Glycolysis (Embden-Meyerhof pathway), glucose => pyruvate (M00001)
* NAD biosynthesis, aspartate => quinolinate => NAD (M00115)
* Menaquinone biosynthesis, chorismate (+ polyprenyl-PP) => menaquinol (M00116)
* Ubiquinone biosynthesis, prokaryotes, chorismate (+ polyprenyl-PP) => ubiquinol (M00117)
* Glutathione biosynthesis, glutamate => glutathione (M00118)
* Pantothenate biosynthesis, valine/L-aspartate => pantothenate (M00119)
* Pentose phosphate pathway, non-oxidative phase, fructose-6P => ribose-5P (M00007)
* Entner-Doudoroff pathway, glucose-6P => glyceraldehyde-3P + pyruvate (M00008)
* Citrate cycle (TCA cycle, Krebs cycle) (M00009)
* Proline biosynthesis, glutamate => proline (M00015)
* Lysine biosynthesis, succinyl-DAP pathway, aspartate => lysine (M00016)
* Methionine biosynthesis, aspartate => homoserine => methionine (M00017)
* Threonine biosynthesis, aspartate => homoserine => threonine (M00018)
* Coenzyme A biosynthesis, pantothenate => CoA (M00120)
* Heme biosynthesis, plants and bacteria, glutamate => heme (M00121)
* Biotin biosynthesis, pimeloyl-ACP/CoA => biotin (M00123)
* Pyridoxal phosphate biosynthesis, erythrose-4P => pyridoxal-P (M00124)
* Assimilatory sulfate reduction, sulfate => H2S (M00176)
* UDP-Glc biosynthesis, Glc => UDP-Glc (M00549)
* Ascorbate degradation, ascorbate => D-xylulose-5P (M00550)
* Betaine biosynthesis, choline => betaine (M00555)
* Glycine cleavage system (M00621)
* Galactose degradation, Leloir pathway, galactose => alpha-D-glucose-1P (M00632)
* Und-P-alpha-L-Ara4N biosynthesis, UDP-Glc => UDP-L-Ara4FN => Und-P-alpha-L-Ara4N (M00761)
* Cytochrome o ubiquinol oxidase (M00417)
* UDP-Gal biosynthesis, Gal => UDP-Gal (M00554)
* Dissimilatory nitrate reduction, nitrate => ammonia (M00530)
* Isoleucine biosynthesis, threonine => 2-oxobutanoate => isoleucine (M00570)
* Pimeloyl-ACP biosynthesis, BioC-BioH pathway, malonyl-ACP => pimeloyl-ACP (M00572)
* F-type ATPase, prokaryotes and chloroplasts (M00157)
* Phosphate acetyltransferase-acetate kinase pathway, acetyl-CoA => acetate (M00579)
* Leucine biosynthesis, 2-oxoisovalerate => 2-oxoisocaproate (M00432)
* Fatty acid biosynthesis, initiation (M00082)
* Fatty acid biosynthesis, elongation (M00083)
* CAM (Crassulacean acid metabolism), dark (M00168)
* Pyruvate oxidation, pyruvate => acetyl-CoA (M00307)
* beta-Oxidation (M00087)
* Phosphatidylethanolamine (PE) biosynthesis, PA => PS => PE (M00093)
* Arginine biosynthesis, ornithine => arginine (M00844)
* Siroheme biosynthesis, glutamyl-tRNA => siroheme (M00846)
* Glycogen degradation, glycogen => glucose-6P (M00855)
* Glycogen biosynthesis, glucose-1P => glycogen/starch (M00854)
* Arginine succinyltransferase pathway, arginine => glutamate (M00879)
* Lipoic acid biosynthesis, plants and bacteria, octanoyl-ACP => dihydrolipoyl-E2/H (M00881)
* Molybdenum cofactor biosynthesis, GTP => molybdenum cofactor (M00880)
* Pyrimidine deoxyribonucleotide biosynthesis, UDP => dTTP (M00938)
* Pyrimidine degradation, uracil => 3-hydroxypropanoate (M00939)
* Proline degradation, proline => glutamate (M00970)
* Lysine degradation, bacteria, L-lysine => succinate (M00956)
* Guanine ribonucleotide degradation, GMP => Urate (M00959)
* UDP-GlcNAc biosynthesis, prokaryotes, Fru-6P => UDP-GlcNAc (M00909)
* Adenine ribonucleotide degradation, AMP => Urate (M00958)
* Aerobactin biosynthesis, lysine => aerobactin (M00918)
* Thiamine salvage pathway, HMP/HET => TMP (M00899)
* Ubiquinone biosynthesis, O2-independent, prokaryotes, chorismate (+ polyprenyl-PP) => ubiquinol (M00989)
* UDP-MurNAc biosynthesis, Fru-6P => UDP-MurNAc (M00995)
* GDP-L-Fuc biosynthesis, GDP-Man => GDP-L-Fuc (M01016)
* PreQ1 biosynthesis, GTP => 7-Aminomethyl-7-deazaguanine (M00988)
* UDP-ManNAcA biosynthesis, UDP-GlcNAc => UDP-ManNAcA (M01014)
* dTDP-D-Fuc4NAc biosynthesis, Glc-1P => dTDP-D-Fuc4NAc (M01025)
* Methylcitrate cycle (M00982)
* GDP-Man biosynthesis, Fru-6P => GDP-Man (M01000)
